AGORA2 Enterococcus faecalis T9: Drug metabolism
Organism: Enterococcus faecalis T9
6 reactions and 7 genes.

1. Alkaline Phosphatase (Fostamatinib)
   O2 + R788 (Fostamatinib) -> CO2 + H+ + phosphate + R406  (cytosol)
   Genes: 1169294.3.2544.peg

2. Chloramphenicol Microbiota nitroreduction
   Chloramphenicol + H+ + NADPH <-> H2O + NADP+ + Nitrosochloramphenicol  (cytosol)
   Genes: 1169294.3.335.peg

3. Clonazepam Microbiota nitroreduction
   Clonazepam + 3 H+ + 3 NADPH <-> 7-Aminoclonazepam + 2 H2O + 3 NADP+  (cytosol)
   Genes: 1169294.3.335.peg

4. Cytidine Deaminase (Gemcitabine)
   Gemcitabine + H2O + H+ -> 2,2-Difluorodeoxyuridine + Ammonium  (cytosol)
   Genes: 1169294.3.173.peg

5. Cytosine Deaminase (5-Fluorocytosine)
   5-Fluorocytosine + H2O + H+ -> 5-Fluorouracil + Ammonium  (cytosol)
   Genes: 1169294.3.311.peg or 1169294.3.323.peg or 1169294.3.987.peg or 1169294.3.988.peg

6. Nitrazepam Microbiota nitroreduction
   3 H+ + 3 NADPH + Nitrazepam, Benzalin, Neozepam <-> 7-Amino Nitrozepam + 2 H2O + 3 NADP+  (cytosol)
   Genes: 1169294.3.335.peg

Genes: 1169294.3.2544.peg, 1169294.3.335.peg, 1169294.3.173.peg, 1169294.3.311.peg, 1169294.3.323.peg, 1169294.3.987.peg, 1169294.3.988.peg